De Novo Triacylglycerol Biosynthesis TG(18:1(11Z)/18:4(6Z,9Z,12Z,15Z)/18:4(6Z,9Z,12Z,15Z)) (SMP0074954, PW075970)

Organism: Bos taurus
Category: Metabolite Pathway / Metabolic
Propagated by homology from SMP0022060

Description:
A triglyceride (TG, triacylglycerol, TAG, or triacylglyceride) is an ester derived from glycerol and three fatty acids. Triglycerides are the main constituents of body fat in humans and other animals, as well as vegetable fat. They are also present in the blood to enable the bidirectional transference of adipose fat and blood glucose from the liver, and are a major component of human skin oils (Wikipedia). De novo biosynthesis of triglycerides is also known as the phosphatidic acid pathway, and it is mainly associated with the liver and adipose tissue. All membrane-localized enzymes are coloured dark green in the image. First, dihydroxyacetone phosphate (or glycerone phosphate) from glycolysis is used by the cytosolic enzyme glycerol-3-phosphate dehydrogenase [NAD(+)] to synthesize sn-glycerol 3-phosphate. Second, the mitochondrial outer membrane enzyme glycerol-3-phosphate acyltransferase esterifies an acyl-group to the sn-1 position of sn-glycerol 3-phosphate to form 1-acyl-sn-glycerol 3-phosphate (lysophosphatidic acid or LPA). The next three steps are localized to the endoplasmic reticulum membrane. The enzyme 1-acyl-sn-glycerol-3-phosphate acyltransferase converts LPA into phosphatidic acid (1,2-diacyl-sn-glycerol 3-phosphate) by esterifying an acyl-group to the sn-2 position of the glycerol backbone. Next, magnesium-dependent phosphatidate phosphatase catalyzes the conversion of phosphatidic acid into diacylglycerol. Last, the enzyme diacylglycerol O-acyltransferase synthesizes triacylglycerol from diacylglycerol and a fatty acyl-CoA.

Reactions and transport:
1. NADH + Dihydroxyacetone phosphate + Hydrogen Ion => NAD + Glycerol 3-phosphate; catalyst: Glycerol-3-phosphate dehydrogenase [NAD(+)], cytoplasmic (GPD1)
2. Glycerol 3-phosphate + cis-Vaccenoyl-CoA => Coenzyme A + LPA(18:1(11Z)/0:0); catalyst: Dihydroxyacetone phosphate acyltransferase (GNPAT)
3. Transport: LPA(18:1(11Z)/0:0) [Mitochondrial Outer Membrane] => LPA(18:1(11Z)/0:0) [Endoplasmic Reticulum Membrane]
4. Stearidonoyl-CoA + LPA(18:1(11Z)/0:0) => Coenzyme A + PA(18:1(11Z)/18:4(6Z,9Z,12Z,15Z)); catalyst: 1-acyl-sn-glycerol-3-phosphate acyltransferase alpha (AGPAT1)
5. Water + PA(18:1(11Z)/18:4(6Z,9Z,12Z,15Z)) => DG(18:1(11Z)/18:4(6Z,9Z,12Z,15Z)/0:0) + Phosphate; catalyst: Lipin 1 (LPIN1)
6. DG(18:1(11Z)/18:4(6Z,9Z,12Z,15Z)/0:0) + Stearidonoyl-CoA => Coenzyme A + TG(18:1(11Z)/18:4(6Z,9Z,12Z,15Z)/18:4(6Z,9Z,12Z,15Z)); catalyst: Diacylglycerol O-acyltransferase 1 (DGAT1)

Linked pathways:
Glycolysis via Dihydroxyacetone phosphate

Proteins:
Glycerol-3-phosphate dehydrogenase [NAD(+)], cytoplasmic (GPD1, Q5EA88); Dihydroxyacetone phosphate acyltransferase (GNPAT, A4IF87); Lipin 1 (LPIN1, E1BPE8); Diacylglycerol O-acyltransferase 1 (DGAT1, Q8MK44); 1-acyl-sn-glycerol-3-phosphate acyltransferase alpha (AGPAT1, Q95JH2)

Metabolites:
Coenzyme A; DG(18:1(11Z)/18:4(6Z,9Z,12Z,15Z)/0:0); Dihydroxyacetone phosphate; Glycerol 3-phosphate; Hydrogen Ion; LPA(18:1(11Z)/0:0); NAD; NADH; PA(18:1(11Z)/18:4(6Z,9Z,12Z,15Z)); Phosphate; Stearidonoyl-CoA; TG(18:1(11Z)/18:4(6Z,9Z,12Z,15Z)/18:4(6Z,9Z,12Z,15Z)); Water; cis-Vaccenoyl-CoA

References:
PMID 8944226, PMID 16305752, PMID 11860120, PMID 19393038, PMID 11827942, PMID 12077321